AGORA2 Staphylococcus aureus M1320: Biotin metabolism
Organism: Staphylococcus aureus M1320
4 reactions and 5 genes.

1. 8-amino-7-oxononanoate synthase (AOXSr), EC 2.3.1.47
   L-alanine + proton + Pimeloyl-CoA ⇌ 8-Amino-7-oxononanoate + Carbon dioxide + Coenzyme A  (cytosol)

2. adenosylmethionine-8-amino-7-oxononanoate transaminase (AMAOTr), EC 2.6.1.62
   8-Amino-7-oxononanoate + S-Adenosyl-L-methionine ⇌ S-Adenosyl-4-methylthio-2-oxobutanoate + 7,8-Diaminononanoate  (cytosol)
   Genes: 1158486.3.1937.peg

3. biotin-carboxyl-carrier-protein:carbon-dioxide ligase (ADP-forming) (BTNCLi)
   Holocarboxylase (biotin covalent bound to Lys residue of apoC) + ATP + Bicarbonate → ADP + Carboxybiotin-carboxyl-carrier protein + proton + hydrogenphosphate  (cytosol)
   Genes: U7Q_RS09150 and unknown gene and U7Q_RS09155 and U7Q_RS08805

4. Biotin synthase (BTS4), EC 2.8.1.6
   S-Adenosyl-L-methionine + Dethiobiotin + Sulfur → Biotin + 5-Deoxyadenosine + proton + L-methionine  (cytosol)
   Genes: 1158486.3.1936.peg

Genes: 1158486.3.1937.peg, U7Q_RS09150, U7Q_RS09155, U7Q_RS08805, 1158486.3.1936.peg